blankName (saracardoso/Metabolic_Models): Folate metabolism
Organism: Homo sapiens
62 reactions and 18 genes.

1. MAR03925, EC 1.5.1.34
   dihydrobiopterin + H+ + NADH <-> NAD+ + tetrahydrobiopterin  (cytosol)
   Genes: QDPR
   Evidence: PMID 7317032
   KEGG R01793; MetaNetX MNXR107172, MNXR97436

2. MAR04654, EC 1.5.1.3
   folate + NADH -> dihydrofolate + NAD+  (cytosol)
   Genes: DHFR2 or DHFR
   Evidence: PMID 15153070, 1631094, 6882460
   KEGG R02235; MetaNetX MNXR97399 Closed in the default model.

3. MAR04332, EC 1.5.1.3
   dihydrofolate + H+ + NADH -> NAD+ + THF  (cytosol)
   Genes: DHFR2 or DHFR
   Evidence: PMID 15153070, 1631094, 6882460
   KEGG R00936; MetaNetX MNXR97402 Closed in the default model.

4. MAR03972
   formaldehyde + THF -> 5,10-methylene-THF + H2O  (cytosol)
   KEGG R09093 Closed in the default model.

5. MAR04442, EC 1.5.1.5
   5,10-methenyl-THF + NADPH <-> 5,10-methylene-THF + NADP+  (cytosol)
   Genes: MTHFD1
   Evidence: PMID 12937168, 14597174, 15033905, 16171773, 23838, 3053686, 8218174
   KEGG R01220; MetaNetX MNXR101749

6. MAR04446, EC 1.5.1.20
   5,10-methylene-THF + 2 H+ + NADPH -> 5-methyl-THF + NADP+  (cytosol)
   Genes: MTHFR
   Evidence: PMID 7920641
   KEGG R01224; MetaNetX MNXR101752

7. MAR04448, EC 1.5.1.20
   5,10-methylene-THF + 2 H+ + NADH -> 5-methyl-THF + NAD+  (cytosol)
   Genes: MTHFR
   Evidence: PMID 1119805, 2383427
   KEGG R07168; MetaNetX MNXR101751

8. MAR08144, EC 1.5.1.5
   5,10-methenyl-THF + NADH <-> 5,10-methylene-THF + NAD+  (cytosol)
   Genes: MTHFD1
   KEGG R01218; MetaNetX MNXR101750

9. MAR04338, EC 3.5.4.9, 6.3.4.3
   ATP + formate + THF -> 10-formyl-THF + ADP + Pi  (cytosol)
   Genes: MTHFD1
   Evidence: PMID 12024029, 16171773, 3053686
   KEGG R00943; MetaNetX MNXR99672

10. MAR04336, EC 1.5.1.6
   10-formyl-THF + H2O + NADP+ -> CO2 + H+ + NADPH + THF  (cytosol)
   Genes: ALDH1L2 or ALDH1L1
   Evidence: PMID 10204077, 12065246, 2733692, 3196754
   KEGG R00941; MetaNetX MNXR99670 Closed in the default model.

11. MAR08108, EC 6.3.2.17
   4 ATP + 4 glutamate + THF -> 4 ADP + 4 H+ + pentaglutamyl-folate(THF) + 4 Pi  (cytosol)
   Genes: FPGS
   MetaNetX MNXR99625 Closed in the default model.

12. MAR08109, EC 6.3.2.17
   ATP + glutamate + pentaglutamyl-folate(THF) -> ADP + H+ + hexaglutamyl-folate(THF) + Pi  (cytosol)
   Genes: FPGS
   MetaNetX MNXR99626 Closed in the default model.

13. MAR08110, EC 6.3.2.17
   ATP + glutamate + hexaglutamyl-folate(THF) -> ADP + H+ + heptaglutamyl-folate(THF) + Pi  (cytosol)
   Genes: FPGS
   MetaNetX MNXR99627 Closed in the default model.

14. MAR04503, EC 3.5.4.9
   10-formyl-THF + H+ <-> 5,10-methenyl-THF + H2O  (cytosol)
   Genes: MTHFD1
   Evidence: PMID 12937168, 16171773, 3053686
   KEGG R01655; MetaNetX MNXR101748

15. MAR03929, EC 4.3.1.4
   5,10-methenyl-THF + NH3 -> 5-formiminotetrahydrofolate + H+  (cytosol)
   Genes: FTCD
   Evidence: PMID 10673422, 10773664, 14697341, 15272307, 7050870
   KEGG R02302; MetaNetX MNXR99667 Closed in the default model.

16. MAR07908, EC 6.3.2.17
   10-formyl-THF + 4 ATP + 4 glutamate -> 10-formyl-THF-glu(5) + 4 ADP + 4 H+ + 4 Pi  (cytosol)
   Genes: FPGS
   KEGG R01654; MetaNetX MNXR99631 Closed in the default model.

17. MAR07910, EC 6.3.2.17
   10-formyl-THF-glu(5) + ATP + glutamate -> 10-formyl-THF-glu(6) + ADP + H+ + Pi  (cytosol)
   Genes: FPGS
   MetaNetX MNXR99632 Closed in the default model.

18. MAR07912, EC 6.3.2.17
   10-formyl-THF-glu(6) + ATP + glutamate -> 10-formyl-THF-glu(7) + ADP + H+ + Pi  (cytosol)
   Genes: FPGS
   MetaNetX MNXR99624 Closed in the default model.

19. MAR04333, EC 1.5.1.3
   dihydrofolate + H+ + NADPH -> NADP+ + THF  (cytosol)
   Genes: DHFR2 or DHFR
   Evidence: PMID 15153070, 16171773, 1631094, 6882460, 962851
   KEGG R00939; MetaNetX MNXR97401 Closed in the default model.

20. MAR04655, EC 1.5.1.3
   folate + NADPH <-> dihydrofolate + NADP+  (cytosol)
   Genes: DHFR2 or DHFR
   Evidence: PMID 15153070, 16171773, 1631094, 4396284, 6882460, 962851
   KEGG R02236; MetaNetX MNXR97400

21. MAR08105, EC 6.3.2.17
   4 ATP + dihydrofolate + 4 glutamate -> 4 ADP + 4 H+ + pentaglutamyl-folate(DHF) + 4 Pi  (cytosol)
   Genes: FPGS
   MetaNetX MNXR99628 Closed in the default model.

22. MAR08106, EC 6.3.2.17
   ATP + glutamate + pentaglutamyl-folate(DHF) -> ADP + H+ + hexaglutamyl-folate(DHF) + Pi  (cytosol)
   Genes: FPGS
   MetaNetX MNXR99629 Closed in the default model.

23. MAR08107, EC 6.3.2.17
   ATP + glutamate + hexaglutamyl-folate(DHF) -> ADP + H+ + heptaglutamyl-folate(DHF) + Pi  (cytosol)
   Genes: FPGS
   MetaNetX MNXR99630 Closed in the default model.

24. MAR04656, EC 1.5.1.3
   folate + NADPH -> dihydrofolate + NADP+  (mitochondria)
   Genes: DHFR2 or DHFR
   Evidence: PMID 15153070, 16171773, 1631094, 4396284, 6882460, 962851
   KEGG R02236; MetaNetX MNXR97400 Closed in the default model.

25. MAR04335, EC 1.5.1.3
   dihydrofolate + H+ + NADPH -> NADP+ + THF  (mitochondria)
   Genes: DHFR2 or DHFR
   Evidence: PMID 15153070, 16171773, 1631094, 6882460, 962851
   KEGG R00939; MetaNetX MNXR97401 Closed in the default model.

26. MAR03923, EC 1.8.1.4, 2.1.2.10
   glycine + NAD+ + THF -> 5,10-methylene-THF + CO2 + H+ + NADH + NH3  (mitochondria)
   Genes: DLD and GCSH and AMT and GLDC
   Evidence: PMID 7916605
   KEGG R01221; MetaNetX MNXR100330

27. MAR04440, EC 1.5.1.15
   5,10-methenyl-THF + NADH <-> 5,10-methylene-THF + NAD+  (mitochondria)
   Genes: MTHFD2 or MTHFD2L
   Evidence: PMID 12024029, 1392622, 16171773, 3258307, 8218174
   KEGG R01218; MetaNetX MNXR101750

28. MAR04444, EC 1.5.1.5
   5,10-methenyl-THF + NADPH <-> 5,10-methylene-THF + NADP+  (mitochondria)
   Genes: MTHFD2 or MTHFD1 or MTHFD1L
   Evidence: PMID 12937168, 14597174, 15033905, 16171773, 23838, 3053686, 8218174
   KEGG R01220; MetaNetX MNXR101749

29. MAR04340, EC 3.5.4.9, 6.3.4.3
   ATP + formate + THF -> 10-formyl-THF + ADP + Pi  (mitochondria)
   Genes: MTHFD2 or MTHFD1L or MTHFD2L
   Evidence: PMID 12024029, 16171773, 3053686
   KEGG R00943; MetaNetX MNXR99672 Closed in the default model.

30. MAR04505, EC 3.5.4.9
   10-formyl-THF + H+ -> 5,10-methenyl-THF + H2O  (mitochondria)
   Genes: MTHFD2 or MTHFD1L or MTHFD2L
   Evidence: PMID 12937168, 16171773, 3053686
   KEGG R01655; MetaNetX MNXR101748 Closed in the default model.

31. MAR04665, EC 2.1.2.10
   5,10-methenyl-THF + H2O -> 5-formyl-THF + H+  (mitochondria)
   Genes: DLD and GCSH and AMT and GLDC
   Evidence: PMID 7916605
   KEGG R02300; MetaNetX MNXR99614

32. MAR04666, EC 6.3.3.2
   5-formyl-THF + ATP -> 5,10-methenyl-THF + ADP + Pi  (mitochondria)
   Genes: MTHFS
   Evidence: PMID 12207015, 12764149, 8522195
   KEGG R02301; MetaNetX MNXR99668

33. MAR07909, EC 6.3.2.17
   10-formyl-THF + 4 ATP + 4 glutamate -> 10-formyl-THF-glu(5) + 4 ADP + 4 H+ + 4 Pi  (mitochondria)
   Genes: FPGS
   KEGG R01654; MetaNetX MNXR99631 Closed in the default model.

34. MAR07911, EC 6.3.2.17
   10-formyl-THF-glu(5) + ATP + glutamate -> 10-formyl-THF-glu(6) + ADP + H+ + Pi  (mitochondria)
   Genes: FPGS
   MetaNetX MNXR99632 Closed in the default model.

35. MAR07913, EC 6.3.2.17
   10-formyl-THF-glu(6) + ATP + glutamate -> 10-formyl-THF-glu(7) + ADP + H+ + Pi  (mitochondria)
   Genes: FPGS
   MetaNetX MNXR99646 Closed in the default model.

36. MAR08115, EC 6.3.2.17
   4 ATP + 4 glutamate + THF -> 4 ADP + 4 H+ + pentaglutamyl-folate(THF) + 4 Pi  (mitochondria)
   Genes: FPGS
   MetaNetX MNXR99646 Closed in the default model.

37. MAR08116, EC 6.3.2.17
   ATP + glutamate + pentaglutamyl-folate(THF) -> ADP + H+ + hexaglutamyl-folate(THF) + Pi  (mitochondria)
   Genes: FPGS
   MetaNetX MNXR99626 Closed in the default model.

38. MAR08117, EC 6.3.2.17
   ATP + glutamate + hexaglutamyl-folate(THF) -> ADP + H+ + heptaglutamyl-folate(THF) + Pi  (mitochondria)
   Genes: FPGS
   MetaNetX MNXR99627 Closed in the default model.

39. MAR08112, EC 6.3.2.17
   4 ATP + dihydrofolate + 4 glutamate -> 4 ADP + 4 H+ + pentaglutamyl-folate(DHF) + 4 Pi  (mitochondria)
   Genes: FPGS
   MetaNetX MNXR99628 Closed in the default model.

40. MAR08113, EC 6.3.2.17
   ATP + glutamate + pentaglutamyl-folate(DHF) -> ADP + H+ + hexaglutamyl-folate(DHF) + Pi  (mitochondria)
   Genes: FPGS
   MetaNetX MNXR99629 Closed in the default model.

41. MAR08114, EC 6.3.2.17
   ATP + glutamate + hexaglutamyl-folate(DHF) -> ADP + H+ + heptaglutamyl-folate(DHF) + Pi  (mitochondria)
   Genes: FPGS
   MetaNetX MNXR99630 Closed in the default model.

42. MAR09726, EC 2.1.2.5
   5-formyl-THF + glutamate -> H+ + THF + N-formyl-L-glutamate  (cytosol)
   Genes: FTCD
   KEGG R03189; MetaNetX MNXR100282 Closed in the default model.

43. MAR07922, EC 3.4.19.9
   10-formyl-THF-glu(7) + H2O -> 10-formyl-THF-glu(6) + glutamate  (extracellular)
   Genes: GGH Closed in the default model.

44. MAR07921, EC 3.4.19.9
   10-formyl-THF-glu(6) + H2O -> 10-formyl-THF-glu(5) + glutamate  (extracellular)
   Genes: GGH Closed in the default model.

45. MAR07920, EC 3.4.19.9
   10-formyl-THF-glu(5) + 4 H2O -> 10-formyl-THF + 4 glutamate  (extracellular)
   Genes: GGH Closed in the default model.

46. MAR07925, EC 3.4.19.9
   10-formyl-THF-glu(7) + H2O -> 10-formyl-THF-glu(6) + glutamate  (lysosome)
   Genes: GGH Closed in the default model.

47. MAR07919, EC 3.4.19.9
   10-formyl-THF-glu(6) + H2O -> 10-formyl-THF-glu(5) + glutamate  (lysosome)
   Genes: GGH Closed in the default model.

48. MAR07916, EC 3.4.19.9
   10-formyl-THF-glu(5) + 4 H2O -> 10-formyl-THF + 4 glutamate  (lysosome)
   Genes: GGH Closed in the default model.

49. MAR08139, EC 3.4.19.9
   H2O + heptaglutamyl-folate(DHF) -> glutamate + hexaglutamyl-folate(DHF)  (extracellular)
   Genes: GGH

50. MAR08135, EC 3.4.19.9
   H2O + hexaglutamyl-folate(DHF) -> glutamate + pentaglutamyl-folate(DHF)  (extracellular)
   Genes: GGH Closed in the default model.

51. MAR08129, EC 3.4.19.9
   4 H2O + pentaglutamyl-folate(DHF) -> dihydrofolate + 4 glutamate  (extracellular)
   Genes: GGH

52. MAR08140, EC 3.4.19.9
   H2O + heptaglutamyl-folate(DHF) -> glutamate + hexaglutamyl-folate(DHF)  (lysosome)
   Genes: GGH Closed in the default model.

53. MAR08136, EC 3.4.19.9
   H2O + hexaglutamyl-folate(DHF) -> glutamate + pentaglutamyl-folate(DHF)  (lysosome)
   Genes: GGH Closed in the default model.

54. MAR08130, EC 3.4.19.9
   4 H2O + pentaglutamyl-folate(DHF) -> dihydrofolate + 4 glutamate  (lysosome)
   Genes: GGH Closed in the default model.

55. MAR08141, EC 3.4.19.9
   H2O + heptaglutamyl-folate(THF) -> glutamate + hexaglutamyl-folate(THF)  (extracellular)
   Genes: GGH Closed in the default model.

56. MAR08137, EC 3.4.19.9
   H2O + hexaglutamyl-folate(THF) -> glutamate + pentaglutamyl-folate(THF)  (extracellular)
   Genes: GGH Closed in the default model.

57. MAR08132, EC 3.4.19.9
   4 H2O + pentaglutamyl-folate(THF) -> 4 glutamate + THF  (extracellular)
   Genes: GGH
   KEGG R04242 Closed in the default model.

58. MAR08142, EC 3.4.19.9
   H2O + heptaglutamyl-folate(THF) -> glutamate + hexaglutamyl-folate(THF)  (lysosome)
   Genes: GGH Closed in the default model.

59. MAR08138, EC 3.4.19.9
   H2O + hexaglutamyl-folate(THF) -> glutamate + pentaglutamyl-folate(THF)  (lysosome)
   Genes: GGH Closed in the default model.

60. MAR08133, EC 3.4.19.9
   4 H2O + pentaglutamyl-folate(THF) -> 4 glutamate + THF  (lysosome)
   Genes: GGH
   KEGG R04242 Closed in the default model.

61. MAR08143, EC 6.3.3.2
   5-formyl-THF + ATP -> 5,10-methenyl-THF + ADP + Pi  (cytosol)
   Genes: MTHFS
   KEGG R02301; MetaNetX MNXR99672

62. MAR08758, EC 1.5.1.6
   formate + NAD+ -> CO2 + NADH  (cytosol)
   Genes: ALDH1L2 or ALDH1L1
   Rhea 15986, 15985; KEGG R00519; MetaNetX MNXR99501 Closed in the default model.

Genes: DLD, GCSH, AMT, GLDC, QDPR, FTCD, DHFR2, DHFR, ALDH1L2, ALDH1L1, MTHFD1, MTHFD2, MTHFD1L, MTHFD2L, MTHFR, MTHFS, FPGS, GGH